AGORA 1.03 Kytococcus sedentarius DSM 20547: CoA synthesis
Organism: Kytococcus sedentarius DSM 20547
11 reactions and 11 genes.

- apoprotein + CoA -> acyl carrier protein + H+ + adenosine 3,5-bismonophosphate(4-) in the cytosol. acyl-carrier protein synthase (EC 2.7.8.7), encoded by g.1725.peg.2003 or g.1725.peg.235.
- ATP + (R)-Pantothenate -> D-4-Phosphopantothenate + ADP + H+ in the cytosol. Pantothenate Kinase (EC 2.7.1.33), encoded by 478801.4.peg.1277.
- D-4-Phosphopantothenate + ATP + L-cysteine -> N-((R)-4-Phosphopantothenoyl)-L-cysteine + AMP + H+ + Diphosphate in the cytosol. Phosphopantothenate-Cysteine Ligase (EC 6.3.2, 6.3.2.5), encoded by 478801.4.peg.694.
- N-((R)-4-Phosphopantothenoyl)-L-cysteine + H+ -> CO2 + Pantetheine 4-phosphate in the cytosol. Phosphopantothenoylcysteine Decarboxylase (EC 4.1.1.36), encoded by 478801.4.peg.694.
- ATP + H+ + Pantetheine 4-phosphate -> Dephospho-CoA + Diphosphate in the cytosol. Phosphopantetheine Adenylyltransferase (Ec 2.7.7.3), encoded by 478801.4.peg.414 or 478801.4.peg.924.
- ATP + Dephospho-CoA -> ADP + CoA + H+ in the cytosol. Dephospho Coenzyme A Kinase (EC 2.7.1.24), encoded by 478801.4.peg.668.
- ATP + pantetheine <-> ADP + H+ + Pantetheine 4-phosphate in the cytosol. ATP:Pantothenate 4-Phosphotransferase, encoded by g.1725.peg.2018.
- D-4-Phosphopantothenate + CTP + L-cysteine -> N-((R)-4-Phosphopantothenoyl)-L-cysteine + CMP + H+ + Diphosphate in the cytosol. (R)-4-Phosphopantothenate:L-Cysteine Ligase Ec:6.3.2.5, encoded by g.1725.peg.170.
- 2-Dehydropantoate <-> 3-methyl-2-oxobutanoate + formaldehyde in the cytosol. 2 dehydropantoate formaldehyde lyase 3 methyl 2 oxobutanoate forming, encoded by g.1725.peg.2501.
- 3-methyl-2-oxobutanoate + H2O + 5,10-Methylenetetrahydrofolate -> 2-Dehydropantoate + 5,6,7,8-Tetrahydrofolate in the cytosol. 3-methyl-2-oxobutanoate hydroxymethyltransferase (EC 2.1.2.11), encoded by g.1725.peg.2501.
- 2-Dehydropantoate + H+ + NADPH <-> NADP+ + (R)-Pantoate in the cytosol. 2 dehydropantoate 2 reductase, encoded by g.1725.peg.2417.

Genes: g.1725.peg.2501, g.1725.peg.2003, g.1725.peg.235, 478801.4.peg.668, g.1725.peg.2417, 478801.4.peg.1277, 478801.4.peg.694, 478801.4.peg.414, 478801.4.peg.924, g.1725.peg.2018, g.1725.peg.170